KBase model GCF_000185905.1: Pyruvate metabolism
Organism: Mesorhizobium ciceri biovar biserrulae WSM1271
9 reactions and 16 genes.
The model file names no subsystems; reactions are grouped by the subsystem or pathway that their identifiers have in BiGG, VMH, KEGG or MetaCyc, so a group may be only a fragment of its pathway.

1. (S)-lactaldehyde:NAD+ oxidoreductase (rxn01053_c0), EC 1.2.1.-, 1.2.1.21, 1.2.1.22
   H2O + NAD + L-Lactaldehyde <-> NADH + 2 H+ + L-Lactate  (cytosol)
   Genes: Mesci_1990 or Mesci_5941

2. (S)-Lactate:ferricytochrome-c 2-oxidoreductase (rxn00145_c0), EC 1.1.2.3
   2 Cytochrome c3+ + L-Lactate <-> Pyruvate + 2 H+ + 2 Cytochrome c2+  (cytosol)
   Genes: Mesci_5397 and Mesci_2149 and Mesci_2521

3. ATP:pyruvate,phosphate phosphotransferase (rxn00151_c0), EC 2.7.9.1
   ATP + Phosphate + Pyruvate <-> PPi + AMP + Phosphoenolpyruvate + 2 H+  (cytosol)
   Genes: Mesci_4990

4. Acetyl phosphate phosphohydrolase (rxn00227_c0), EC 3.6.1.7
   H2O + Acetylphosphate -> Phosphate + Acetate + H+  (cytosol)
   Genes: Mesci_4843

5. (R)-S-Lactoylglutathione hydrolase (rxn01274_c0), EC 3.1.2.6
   H2O + (R)-S-Lactoylglutathione -> GSH + H+ + D-Lactate  (cytosol)
   Genes: Mesci_0842 and Mesci_1528 and Mesci_0290

6. (R)-S-Lactoylglutathione methylglyoxal-lyase (isomerizing) (rxn01834_c0), EC 4.4.1.5
   (R)-S-Lactoylglutathione <-> GSH + 2-Oxopropanal  (cytosol)
   Genes: Mesci_3528 and Mesci_4825 and Mesci_4076

7. acetyl-CoA:glyoxylate C-acetyltransferase (thioester-hydrolysing, carboxymethyl-forming) (rxn00330_c0), EC 2.3.3.9, 4.1.3.2
   H2O + Acetyl-CoA + Glyoxalate -> CoA + H+ + L-Malate  (cytosol)
   Genes: Mesci_0739

8. (S)-malate:NAD+ oxidoreductase (decarboxylating) (rxn00159_c0), EC 1.1.1.38, 1.1.1.39
   NAD + L-Malate -> NADH + CO2 + Pyruvate  (cytosol)
   Genes: Mesci_4113

9. (S)-Malate:NADP+ oxidoreductase(oxaloacetate-decarboxylating) (rxn00161_c0), EC 1.1.1.40
   NADP + L-Malate -> NADPH + CO2 + Pyruvate  (cytosol)
   Genes: Mesci_0182

Genes: Mesci_5397, Mesci_2149, Mesci_2521, Mesci_1990, Mesci_5941, Mesci_4990, Mesci_4113, Mesci_4843, Mesci_0182, Mesci_0842, Mesci_1528, Mesci_0290, Mesci_0739, Mesci_3528, Mesci_4825, Mesci_4076